Transport, extracellular in Bifidobacterium longum subsp longum CMCC P0001 (part 1 of 3)
Subsystem of AGORA2 Bifidobacterium longum subsp longum CMCC P0001, a genome-scale metabolic model of Bifidobacterium longum subsp longum CMCC P0001, version 2.01. It holds 482 reactions and 93 genes.

1. S-Propane-1,2-diol facilitated transport (12PPDt)
   (S)-propane-1,2-diol [extracellular space] ⇌ (S)-propane-1,2-diol [cytosol]

2. Glucuronate transport in via proton symport (in),1-hydroxy S-ibuprofen-glucuronide (1HIBUPGLU_St2)
   1-hydroxy S-ibuprofen-glucuronide [extracellular space] + H+ [extracellular space] → 1-hydroxy S-ibuprofen-glucuronide [cytosol] + H+ [cytosol]

3. beta-glucuronidase reaction product export,1-hydroxy S-ibuprofen (1HIBUP_Ste)
   1-hydroxy S-ibuprofen [cytosol] → 1-hydroxy S-ibuprofen [extracellular space]

4. Glucuronate transport in via proton symport 1-OH-midazolam-glucuronide (1HMDGLUCt2)
   1-OH-midazolam-glucuronide [extracellular space] + H+ [extracellular space] → 1-OH-midazolam-glucuronide [cytosol] + H+ [cytosol]

5. beta-glucuronidase reaction product export 1-OH-midazolam (1OHMDZte)
   1-OH-midazolam [cytosol] → 1-OH-midazolam [extracellular space]

6. Glucuronate transport in via proton symport 2-hydroxy-atorvastatin-acyl-glucuronide (2HATVACIDGLUCt2)
   2-hydroxy-atorvastatin-acyl-glucuronide [extracellular space] + H+ [extracellular space] → 2-hydroxy-atorvastatin-acyl-glucuronide [cytosol] + H+ [cytosol]

7. beta-glucuronidase reaction product export 2-hydroxy-atorvastatin-acid / ortho-hydroxy-atorvastatin acid (2HATVACIDte)
   2-hydroxy-atorvastatin-acid / ortho-hydroxy-atorvastatin acid [cytosol] → 2-hydroxy-atorvastatin-acid / ortho-hydroxy-atorvastatin acid [extracellular space]

8. Glucuronate transport in via proton symport 2-hydroxy-atorvastatin-lactone-glucuronide (2HATVLACGLUCt2)
   2-hydroxy-atorvastatin-lactone-glucuronide [extracellular space] + H+ [extracellular space] → 2-hydroxy-atorvastatin-lactone-glucuronide [cytosol] + H+ [cytosol]

9. beta-glucuronidase reaction product export 2-hydroxy-atorvastatin-lactone / ortho-hydroxy-atorvastatin lactone (2HATVLACte)
   2-hydroxy-atorvastatin-lactone / ortho-hydroxy-atorvastatin lactone [cytosol] → 2-hydroxy-atorvastatin-lactone / ortho-hydroxy-atorvastatin lactone [extracellular space]

10. Glucuronate transport in via proton symport (in),2-hydroxy S-ibuprofen-glucuronide (2HIBUPGLU_St2)
   2-hydroxy S-ibuprofen-glucuronide [extracellular space] + H+ [extracellular space] → 2-hydroxy S-ibuprofen-glucuronide [cytosol] + H+ [cytosol]

11. beta-glucuronidase reaction product export,2-hydroxy-S-ibuprofen (2HIBUP_Ste)
   2-hydroxy-S-ibuprofen [cytosol] → 2-hydroxy-S-ibuprofen [extracellular space]

12. Glucuronate transport in via proton symport 2-Hydroxy Carbamazepine Glucuronide (2OH_CBZ_GLCt2)
   2-Hydroxy Carbamazepine Glucuronide [extracellular space] + H+ [extracellular space] → 2-Hydroxy Carbamazepine Glucuronide [cytosol] + H+ [cytosol]

13. beta-glucuronidase reaction product export 2-Hydroxycarbamazepine (2OH_CBZte)
   2-Hydroxycarbamazepine [cytosol] → 2-Hydroxycarbamazepine [extracellular space]

14. Glucuronate transport in via proton symport 2-Hydroxymetronidazole Glucuronide (2OH_MTZ_GLCt2)
   2-Hydroxymetronidazole Glucuronide [extracellular space] + H+ [extracellular space] → 2-Hydroxymetronidazole Glucuronide [cytosol] + H+ [cytosol]

15. beta-glucuronidase reaction product export 2-Hydroxymetronidazole (2OH_MTZte)
   2-Hydroxymetronidazole [cytosol] → 2-Hydroxymetronidazole [extracellular space]

16. Glucuronate transport in via proton symport (in),3-hydroxy S-ibuprofen-glucuronide (3HIBUPGLU_St2)
   3-hydroxy S-ibuprofen-glucuronide [extracellular space] + H+ [extracellular space] → 3-hydroxy S-ibuprofen-glucuronide [cytosol] + H+ [cytosol]

17. beta-glucuronidase reaction product export,3-hydroxy S-ibuprofen (3HIBUP_Ste)
   3-hydroxy S-ibuprofen [cytosol] → 3-hydroxy S-ibuprofen [extracellular space]

18. beta-glucuronidase reaction product export 3-methoxy-acetaminophen (3MEACMPte)
   3-methoxy-acetaminophen [cytosol] → 3-methoxy-acetaminophen [extracellular space]

19. Glucuronate transport in via proton symport 3-Hydroxy Carbamazepine Glucuronide (3OH_CBZ_GLCt2)
   3-Hydroxy Carbamazepine Glucuronide [extracellular space] + H+ [extracellular space] → 3-Hydroxy Carbamazepine Glucuronide [cytosol] + H+ [cytosol]

20. beta-glucuronidase reaction product export 3-Hydroxycarbamazepine (3OH_CBZte)
   3-Hydroxycarbamazepine [cytosol] → 3-Hydroxycarbamazepine [extracellular space]

21. Glucuronate transport in via proton symport 3-Hydroxydesloratadine Glucuronide (3OH_DLOR_GLCt2)
   3-Hydroxydesloratadine Glucuronide [extracellular space] + H+ [extracellular space] → 3-Hydroxydesloratadine Glucuronide [cytosol] + H+ [cytosol]

22. beta-glucuronidase reaction product export 3-Hydroxydesloratadine (3OH_DLORte)
   3-Hydroxydesloratadine [cytosol] → 3-Hydroxydesloratadine [extracellular space]

23. Glucuronate transport in via proton symport 3-Hydroxy N-Desethylamiodarone Glucuronide (3-Hydroxy_MDEA_Glc) (M15) (3OH_MDEA_GLCt2)
   3-Hydroxy N-Desethylamiodarone Glucuronide (3-Hydroxy_MDEA_Glc) (M15) [extracellular space] + H+ [extracellular space] → 3-Hydroxy N-Desethylamiodarone Glucuronide (3-Hydroxy_MDEA_Glc) (M15) [cytosol] + H+ [cytosol]

24. beta-glucuronidase reaction product export 3-Hydroxy N-Desethylamiodarone (3-Hydroxy_MDEA) (M8) (3OH_MDEAte)
   3-Hydroxy N-Desethylamiodarone (3-Hydroxy_MDEA) (M8) [cytosol] → 3-Hydroxy N-Desethylamiodarone (3-Hydroxy_MDEA) (M8) [extracellular space]

25. Glucuronate transport in via proton symport 3-Hydroxymorphinan O-Glucuronide (3OH_MXN_GLCt2)
   3-Hydroxymorphinan O-Glucuronide [extracellular space] + H+ [extracellular space] → 3-Hydroxymorphinan O-Glucuronide [cytosol] + H+ [cytosol]

26. beta-glucuronidase reaction product export 3-Hydroxymorphinan (3OH_MXNte)
   3-Hydroxymorphinan [cytosol] → 3-Hydroxymorphinan [extracellular space]

27. 4-aminobenzoic acid transport via proton symport (4ABZt2)
   4-Aminobenzoate [extracellular space] + H+ [extracellular space] → 4-Aminobenzoate [cytosol] + H+ [cytosol]

28. Glucuronate transport in via proton symport 4-Dehydroxytempol 1-O-Glucuronide (4DH_TPNO_1GLCt2)
   4-Dehydroxytempol 1-O-Glucuronide [extracellular space] + H+ [extracellular space] → 4-Dehydroxytempol 1-O-Glucuronide [cytosol] + H+ [cytosol]

29. beta-glucuronidase reaction product export 4-Dehydroxytempol (4DH_TPNOte)
   4-Dehydroxytempol [cytosol] → 4-Dehydroxytempol [extracellular space]

30. Glucuronate transport in via proton symport 4-OH-midazolam-glucuronide (4HMDGLUCt2)
   4-OH-midazolam-glucuronide [extracellular space] + H+ [extracellular space] → 4-OH-midazolam-glucuronide [cytosol] + H+ [cytosol]

31. beta-glucuronidase reaction product export 4-OH-midazolam (4OHMDZte)
   4-OH-midazolam [cytosol] → 4-OH-midazolam [extracellular space]

32. Glucuronate transport in via proton symport 4-Hydroxydiclofenac Glucuronide (4OH_DCF_GLCt2)
   4-Hydroxydiclofenac Glucuronide [extracellular space] + H+ [extracellular space] → 4-Hydroxydiclofenac Glucuronide [cytosol] + H+ [cytosol]

33. beta-glucuronidase reaction product export 4-Hydroxydiclofenac (4OH_DCFte)
   4-Hydroxydiclofenac [cytosol] → 4-Hydroxydiclofenac [extracellular space]

34. Glucuronate transport in via proton symport 4-Hydroxybenzyl Ketoprofen Glucuronide (4OH_KP_GLCt2)
   4-Hydroxybenzyl Ketoprofen Glucuronide [extracellular space] + H+ [extracellular space] → 4-Hydroxybenzyl Ketoprofen Glucuronide [cytosol] + H+ [cytosol]

35. beta-glucuronidase reaction product export 4-Hydroxybenzyl Ketoprofen (4OH_KPte)
   4-Hydroxybenzyl Ketoprofen [cytosol] → 4-Hydroxybenzyl Ketoprofen [extracellular space]

36. Glucuronate transport in via proton symport 4-Hydroxy Levamisole Glucuronide (4OH_LEVOLE_GLCt2)
   4-Hydroxy Levamisole Glucuronide [extracellular space] + H+ [extracellular space] → 4-Hydroxy Levamisole Glucuronide [cytosol] + H+ [cytosol]

37. beta-glucuronidase reaction product export 4-Hydroxy Levamisole (M1) (4OH_LEVOLEte)
   4-Hydroxy Levamisole (M1) [cytosol] → 4-Hydroxy Levamisole (M1) [extracellular space]

38. Glucuronate transport in via proton symport 4-Hydroxymethamphetamine Glucuronide (4OH_METH_GLCt2)
   4-Hydroxymethamphetamine Glucuronide [extracellular space] + H+ [extracellular space] → 4-Hydroxymethamphetamine Glucuronide [cytosol] + H+ [cytosol]

39. beta-glucuronidase reaction product export 4-Hydroxymethamphetamine (4OH_METHte)
   4-Hydroxymethamphetamine [cytosol] → 4-Hydroxymethamphetamine [extracellular space]

40. Glucuronate transport in via proton symport 4-Hydroxypropranolol Glucuronide (4OH_PROPL_GLCt2)
   4-Hydroxypropranolol Glucuronide [extracellular space] + H+ [extracellular space] → 4-Hydroxypropranolol Glucuronide [cytosol] + H+ [cytosol]

41. beta-glucuronidase reaction product export 4-Hydroxypropanolol (4OH_PROPLte)
   4-Hydroxypropanolol [cytosol] → 4-Hydroxypropanolol [extracellular space]

42. Glucuronate transport in via proton symport 4-Hydroxy Triazolam Glucuronide (4OH_TRZ_GLCt2)
   4-Hydroxy Triazolam Glucuronide [extracellular space] + H+ [extracellular space] → 4-Hydroxy Triazolam Glucuronide [cytosol] + H+ [cytosol]

43. beta-glucuronidase reaction product export 4-Hydroxytriazolam (4OH_TRZte)
   4-Hydroxytriazolam [cytosol] → 4-Hydroxytriazolam [extracellular space]

44. Glucuronate transport in via proton symport 4-Hydroxyvoriconazole Glucuronide (4OH_VCZ_GLCt2)
   4-Hydroxyvoriconazole Glucuronide [extracellular space] + H+ [extracellular space] → 4-Hydroxyvoriconazole Glucuronide [cytosol] + H+ [cytosol]

45. beta-glucuronidase reaction product export 4-Hydroxyvoriconazole (4OH_VCZte)
   4-Hydroxyvoriconazole [cytosol] → 4-Hydroxyvoriconazole [extracellular space]

46. 5-Fluorouracil transport via Faciliated Diffusion (5FURAt)
   5-Fluorouracil [extracellular space] ⇌ 5-Fluorouracil [cytosol]

47. Glucuronate transport in via proton symport 5-hydroxy-fluvastatin-glucuronide (5OHFVSGLUt2)
   5-hydroxy-fluvastatin-glucuronide [extracellular space] + H+ [extracellular space] → 5-hydroxy-fluvastatin-glucuronide [cytosol] + H+ [cytosol]

48. beta-glucuronidase reaction product export 5-hydroxy-fluvastatin (5OHFVSte)
   5-hydroxy-fluvastatin [cytosol] → 5-hydroxy-fluvastatin [extracellular space]

49. Glucuronate transport in via proton symport 5-Hydroxy-Sulfapyridine-O-Glucuronide (5OH_SULFP_GLCt2)
   5-Hydroxy-Sulfapyridine-O-Glucuronide [extracellular space] + H+ [extracellular space] → 5-Hydroxy-Sulfapyridine-O-Glucuronide [cytosol] + H+ [cytosol]

50. beta-glucuronidase reaction product export 5-Hydroxy-Sulfapyridine (5OH_SULFPte)
   5-Hydroxy-Sulfapyridine [cytosol] → 5-Hydroxy-Sulfapyridine [extracellular space]

51. Glucuronate transport in via proton symport 6-beta-OH-gliclazide-glucuronide (6BHGLZGLCt2)
   6-beta-OH-gliclazide-glucuronide [extracellular space] + H+ [extracellular space] → 6-beta-OH-gliclazide-glucuronide [cytosol] + H+ [cytosol]

52. beta-glucuronidase reaction product export 6-beta-OH-gliclazide (6BHGLZte)
   6-beta-OH-gliclazide [cytosol] → 6-beta-OH-gliclazide [extracellular space]

53. Glucuronate transport in via proton symport 6-hydroxy-fluvastatin-glucuronide (6OHFVSGLUt2)
   6-hydroxy-fluvastatin-glucuronide [extracellular space] + H+ [extracellular space] → 6-hydroxy-fluvastatin-glucuronide [cytosol] + H+ [cytosol]

54. beta-glucuronidase reaction product export 6-hydroxy-fluvastatin (6OHFVSte)
   6-hydroxy-fluvastatin [cytosol] → 6-hydroxy-fluvastatin [extracellular space]

55. Glucuronate transport in via proton symport (in),7-beta-OH-gliclazide-glucuronide (7BHGLZGLCt2)
   7-beta-OH-gliclazide-glucuronide [extracellular space] + H+ [extracellular space] → 7-beta-OH-gliclazide-glucuronide [cytosol] + H+ [cytosol]

56. beta-glucuronidase reaction product export,7-beta-OH-gliclazide (7BHGLZte)
   7-beta-OH-gliclazide [cytosol] → 7-beta-OH-gliclazide [extracellular space]

57. Glucuronate transport in via proton symport 7-hydroxy-Efavirenz Glucuronide (7OH_EFV_GLCt2)
   7-hydroxy-Efavirenz Glucuronide [extracellular space] + H+ [extracellular space] → 7-hydroxy-Efavirenz Glucuronide [cytosol] + H+ [cytosol]

58. beta-glucuronidase reaction product export 7-hydroxy-Efavirenz (7OH_EFVte)
   7-hydroxy-Efavirenz [cytosol] → 7-hydroxy-Efavirenz [extracellular space]

59. Glucuronate transport in via proton symport 8 14-Dihydroxyefavirenz Glucuronide (814DIOH_EFV_GLCt2)
   8,14-Dihydroxyefavirenz Glucuronide [extracellular space] + H+ [extracellular space] → 8,14-Dihydroxyefavirenz Glucuronide [cytosol] + H+ [cytosol]

60. beta-glucuronidase reaction product export 8 14-Dihydroxyefavirenz (814DIOH_EFVte)
   8,14-Dihydroxyefavirenz [cytosol] → 8,14-Dihydroxyefavirenz [extracellular space]

61. Glucuronate transport in via proton symport 8-hydroxy-Efavirenz Glucuronide (8OH_EFV_GLCt2)
   8-hydroxy-Efavirenz Glucuronide [extracellular space] + H+ [extracellular space] → 8-hydroxy-Efavirenz Glucuronide [cytosol] + H+ [cytosol]

62. beta-glucuronidase reaction product export 8-hydroxy-Efavirenz (8OH_EFVte)
   8-hydroxy-Efavirenz [cytosol] → 8-hydroxy-Efavirenz [extracellular space]

63. Transport of 4-Aminobutyrate  via Proton Symport, Reversible (ABUTt2r)
   4-Aminobutanoate [extracellular space] + H+ [extracellular space] ⇌ 4-Aminobutanoate [cytosol] + H+ [cytosol]

64. Acetaldehyde Reversible Transport (ACALDt)
   Acetaldehyde [extracellular space] ⇌ Acetaldehyde [cytosol]

65. N-Acetyl-D-glucosamine transport via PEP:Pyr PTS (ACGApts), EC 2.7.1.69
   N-acetyl-D-glucosamine [extracellular space] + Phosphoenolpyruvate [cytosol] → N-acetyl-D-glucosamine 6-phosphate(2-) [cytosol] + Pyruvate [cytosol]
   Genes: unknown gene and F778_RS0104125 and unknown gene and F778_RS0104130

66. Glucuronate transport in via proton symport Acetaminophen glucuronide (ACMPGLUt2)
   Acetaminophen glucuronide [extracellular space] + H+ [extracellular space] → Acetaminophen glucuronide [cytosol] + H+ [cytosol]

67. Glucuronate transport in via proton symport Acetaminophen Glucuronide (ACMP_GLCt2)
   Acetaminophen Glucuronide [extracellular space] + H+ [extracellular space] → Acetaminophen Glucuronide [cytosol] + H+ [cytosol]

68. beta-glucuronidase reaction product export Acetaminophen (ACMPte)
   acetaminophen/ paracetamol [cytosol] → acetaminophen/ paracetamol [extracellular space]

69. Glucuronate transport in via proton symport Acetyl 4-Aminobenzoylglycine Glucuronide (AC_AMN_B_GLY_GLCt2)
   Acetyl 4-Aminobenzoylglycine Glucuronide [extracellular space] + H+ [extracellular space] → Acetyl 4-Aminobenzoylglycine Glucuronide [cytosol] + H+ [cytosol]

70. beta-glucuronidase reaction product export Acetyl 4-Aminobenzoylglycine (AC_AMN_B_GLYte)
   Acetyl 4-Aminobenzoylglycine [cytosol] → Acetyl 4-Aminobenzoylglycine [extracellular space]

71. acetate transporter (ACtr)
   Acetate [extracellular space] ⇌ Acetate [cytosol]

72. adenine transport in via proton symport (ADEt2)
   Adenine [extracellular space] + H+ [extracellular space] → Adenine [cytosol] + H+ [cytosol]

73. L-alanyl-L-aspartate transport via ABC system (ALAASPabc)
   L-alanyl-L-aspartate [extracellular space] + ATP [cytosol] + H2O [cytosol] → ADP [cytosol] + L-alanyl-L-aspartate [cytosol] + H+ [cytosol] + phosphate [cytosol]
   Genes: F778_RS0109805 or F778_RS0107760 or F778_RS0110050 or (F778_RS0106040 or F778_RS0105470)

74. L-alanyl-L-glutamine transport via ABC system (ALAGLNabc)
   L-alanyl-L-glutamine [extracellular space] + ATP [cytosol] + H2O [cytosol] → ADP [cytosol] + L-alanyl-L-glutamine [cytosol] + H+ [cytosol] + phosphate [cytosol]
   Genes: F778_RS0109805 or F778_RS0107760 or F778_RS0110050 or (F778_RS0106040 or F778_RS0105470)

75. L-alanyl-L-glutamate transport via ABC system (ALAGLUabc)
   L-alanyl-L-glutamate [extracellular space] + ATP [cytosol] + H2O [cytosol] → ADP [cytosol] + L-alanyl-L-glutamate [cytosol] + H+ [cytosol] + phosphate [cytosol]
   Genes: F778_RS0109805 or F778_RS0107760 or F778_RS0110050 or (F778_RS0105470 or F778_RS0106040)

76. L-alanylglycine transport via ABC system (ALAGLYabc)
   L-alanylglycine [extracellular space] + ATP [cytosol] + H2O [cytosol] → ADP [cytosol] + L-alanylglycine [cytosol] + H+ [cytosol] + phosphate [cytosol]
   Genes: F778_RS0109805 or F778_RS0107760 or F778_RS0110050 or (F778_RS0105470 or F778_RS0106040)

77. L-alanyl-L-histidine transport via ABC system (ALAHISabc)
   L-alanyl-L-histidine [extracellular space] + ATP [cytosol] + H2O [cytosol] → ADP [cytosol] + L-alanyl-L-histidine [cytosol] + H+ [cytosol] + phosphate [cytosol]
   Genes: F778_RS0109805 or F778_RS0107760 or F778_RS0110050 or (F778_RS0106040 or F778_RS0105470)

78. L-alanyl-L-leucine transport via ABC system (ALALEUabc)
   L-alanyl-L-leucine [extracellular space] + ATP [cytosol] + H2O [cytosol] → ADP [cytosol] + L-alanyl-L-leucine [cytosol] + H+ [cytosol] + phosphate [cytosol]
   Genes: F778_RS0109805 or F778_RS0107760 or F778_RS0110050 or (F778_RS0106040 or F778_RS0105470)

79. L-alanyl-L-threonine transport via ABC system (ALATHRabc)
   L-alanyl-L-threonine [extracellular space] + ATP [cytosol] + H2O [cytosol] → ADP [cytosol] + L-alanyl-L-threonine [cytosol] + H+ [cytosol] + phosphate [cytosol]
   Genes: F778_RS0109805 or F778_RS0107760 or F778_RS0110050 or (F778_RS0105470 or F778_RS0106040)

80. L-Alanine Reversible Transport via Proton Symport (ALAt2r)
   L-alanine [extracellular space] + H+ [extracellular space] ⇌ L-alanine [cytosol] + H+ [cytosol]

81. Glucuronate transport in via proton symport 4-Hydroxyalprazolam Glucuronide (ALPZ_4OH_GLCt2)
   4-Hydroxyalprazolam Glucuronide [extracellular space] + H+ [extracellular space] → 4-Hydroxyalprazolam Glucuronide [cytosol] + H+ [cytosol]

82. beta-glucuronidase reaction product export 4-Hydroxyalprazolam (ALPZ_4OHte)
   4-Hydroxyalprazolam [cytosol] → 4-Hydroxyalprazolam [extracellular space]

83. Glucuronate transport in via proton symport Alpha-Hydroxyalprazolam Glucuronide (ALPZ_AOH_GLCt2)
   Alpha-Hydroxyalprazolam Glucuronide [extracellular space] + H+ [extracellular space] → Alpha-Hydroxyalprazolam Glucuronide [cytosol] + H+ [cytosol]

84. beta-glucuronidase reaction product export Alpha-Hydroxyalprazolam (ALPZ_AOHte)
   Alpha-Hydroxyalprazolam [cytosol] → Alpha-Hydroxyalprazolam [extracellular space]

85. Glucuronate transport in via proton symport Desmethylalfentanil Glucuronide (AM14 Glucuronide) (AM14_GLCt2)
   Desmethylalfentanil Glucuronide (AM14 Glucuronide) [extracellular space] + H+ [extracellular space] → Desmethylalfentanil Glucuronide (AM14 Glucuronide) [cytosol] + H+ [cytosol]

86. beta-glucuronidase reaction product export Desmethylalfentanil (AM14) (AM14te)
   Desmethylalfentanil (AM14) [cytosol] → Desmethylalfentanil (AM14) [extracellular space]

87. beta-glucuronidase reaction product export AM1c (cyclosporine) (AM1CCSte)
   AM1c (cyclosporine) [cytosol] → AM1c (cyclosporine) [extracellular space]

88. Glucuronate transport in via proton symport AM1c-glucuronide (cyclosporine) (AM1CGLCt2)
   AM1c-glucuronide (cyclosporine) [extracellular space] + H+ [extracellular space] → AM1c-glucuronide (cyclosporine) [cytosol] + H+ [cytosol]

89. Glucuronate transport in via proton symport N-(4-Hydroxyphenyl)Propanamide Glucuronide (AM5 Glucuronide) (AM5_GLCt2)
   N-(4-Hydroxyphenyl)Propanamide Glucuronide (AM5 Glucuronide) [extracellular space] + H+ [extracellular space] → N-(4-Hydroxyphenyl)Propanamide Glucuronide (AM5 Glucuronide) [cytosol] + H+ [cytosol]

90. beta-glucuronidase reaction product export N-(4-Hydroxyphenyl)Propanamide (AM5) (AM5te)
   N-(4-Hydroxyphenyl)Propanamide (AM5) [cytosol] → N-(4-Hydroxyphenyl)Propanamide (AM5) [extracellular space]

91. Glucuronate transport in via proton symport Desmethylnoralfentanil Glucuronide (AM6 Glucuronide) (AM6_GLCt2)
   Desmethylnoralfentanil Glucuronide (AM6 Glucuronide) [extracellular space] + H+ [extracellular space] → Desmethylnoralfentanil Glucuronide (AM6 Glucuronide) [cytosol] + H+ [cytosol]

92. beta-glucuronidase reaction product export Desmethylnoralfentanil (AM6) (AM6te)
   Desmethylnoralfentanil (AM6) [cytosol] → Desmethylnoralfentanil (AM6) [extracellular space]

93. Glucuronate transport in via proton symport Carboxylamiodarone Glucuronide (M19) (AMIO_C_GLCt2)
   Carboxylamiodarone Glucuronide (M19) [extracellular space] + H+ [extracellular space] → Carboxylamiodarone Glucuronide (M19) [cytosol] + H+ [cytosol]

94. beta-glucuronidase reaction product export Carboxylamiodarone (M12) (AMIO_Cte)
   Carboxylamiodarone (M12) [cytosol] → Carboxylamiodarone (M12) [extracellular space]

95. Glucuronate transport in via proton symport Amiodarone Glucuronide (M16) (AMIO_GLCt2)
   Amiodarone Glucuronide (M16) [extracellular space] + H+ [extracellular space] → Amiodarone Glucuronide (M16) [cytosol] + H+ [cytosol]

96. beta-glucuronidase reaction product export Amiodarone (AMIOte)
   Amiodarone [cytosol] → Amiodarone [extracellular space]

97. Glucuronate transport in via proton symport Amantadine M6 Glucuronide (AMNTD_M6_GLCt2)
   Amantadine M6 Glucuronide [extracellular space] + H+ [extracellular space] → Amantadine M6 Glucuronide [cytosol] + H+ [cytosol]

98. beta-glucuronidase reaction product export Oxidation Product Of M3 M6 (AMNTD_M6te)
   Oxidation Product Of M3 M6 [cytosol] → Oxidation Product Of M3 M6 [extracellular space]

99. Glucuronate transport in via proton symport 4-Aminobenzoylglycine Glucuronide (AMN_B_GLY_GLCt2)
   4-Aminobenzoylglycine Glucuronide [extracellular space] + H+ [extracellular space] → 4-Aminobenzoylglycine Glucuronide [cytosol] + H+ [cytosol]

100. beta-glucuronidase reaction product export 4-Aminobenzoylglycine (AMN_B_GLYte)
   4-Aminobenzoylglycine [cytosol] → 4-Aminobenzoylglycine [extracellular space]

101. arbutin transport via PEP:Pyr PTS (ARBTpts)
   Arbutin [extracellular space] + Phosphoenolpyruvate [cytosol] → Arbutin 6-phosphate [cytosol] + Pyruvate [cytosol]
   Genes: F778_RS0102270 and F778_RS0104130 and F778_RS0102270 and F778_RS0104125 and F778_RS0102270

102. L-arabinose transport via ABC system (ARBabc), EC 3.6.3.17
   L-arabinose [extracellular space] + ATP [cytosol] + H2O [cytosol] → ADP [cytosol] + L-arabinose [cytosol] + H+ [cytosol] + phosphate [cytosol]
   Genes: ((F778_RS0108175 or F778_RS0103060 or F778_RS0104550 or F778_RS0108205) and (F778_RS0105675 or F778_RS0108185 or F778_RS0108210 or F778_RS0108180) and F778_RS0108200) or F778_RS0102980 or (F778_RS0103120 or F778_RS0102985) or (F778_RS0103125 or F778_RS0102990)

103. L-arabinose transport via proton symport (ARBt2r)
   L-arabinose [extracellular space] + H+ [extracellular space] ⇌ L-arabinose [cytosol] + H+ [cytosol]
   Genes: F778_RS0100830 or F778_RS0100840

104. L-aspartate reversible transport via proton symport (ASPt2r)
   L-aspartate [extracellular space] + H+ [extracellular space] ⇌ L-aspartate [cytosol] + H+ [cytosol]

105. beta-glucuronidase reaction product export atorvastatin-acid (ATVACIDte)
   atorvastatin-acid [cytosol] → atorvastatin-acid [extracellular space]

106. Glucuronate transport in via proton symport atorvastatin-acyl-glucuronide / G2 (ATVACYLGLUCt2)
   atorvastatin-acyl-glucuronide / G2 [extracellular space] + H+ [extracellular space] → atorvastatin-acyl-glucuronide / G2 [cytosol] + H+ [cytosol]

107. Glucuronate transport in via proton symport atorvastatin-ether-glucuronide -G1 (ATVETHGLUCt2)
   atorvastatin-ether-glucuronide -G1 [extracellular space] + H+ [extracellular space] → atorvastatin-ether-glucuronide -G1 [cytosol] + H+ [cytosol]

108. Glucuronate transport in via proton symport atorvastatin-lactone-ether-glucuronide / G3 (ATVLACGLUCt2)
   atorvastatin-lactone-ether-glucuronide / G3 [extracellular space] + H+ [extracellular space] → atorvastatin-lactone-ether-glucuronide / G3 [cytosol] + H+ [cytosol]

109. beta-glucuronidase reaction product export atorvastatin-lactone (ATVLACte)
   atorvastatin-lactone [cytosol] → atorvastatin-lactone [extracellular space]

110. Glucuronate transport in via proton symport Bis-(P-Hydroxy-Phenyl)-Pyridyl-2-Methane Glucuronide (BHPM_GLCt2)
   Bis-(P-Hydroxy-Phenyl)-Pyridyl-2-Methane Glucuronide [extracellular space] + H+ [extracellular space] → Bis-(P-Hydroxy-Phenyl)-Pyridyl-2-Methane Glucuronide [cytosol] + H+ [cytosol]

111. beta-glucuronidase reaction product export (Bis-(P-Hydroxyphenyl)-Pyridyl-2-Methane (BHPMte)
   (Bis-(P-Hydroxyphenyl)-Pyridyl-2-Methane [cytosol] → (Bis-(P-Hydroxyphenyl)-Pyridyl-2-Methane [extracellular space]

112. Bile acid transport, cholate (BIACt1)
   Cholate [extracellular space] + H+ [extracellular space] ⇌ Cholate [cytosol] + H+ [cytosol]

113. Bile acid transport, chenodeoxycholate (BIACt2)
   chenodeoxycholate [extracellular space] + H+ [extracellular space] ⇌ chenodeoxycholate [cytosol] + H+ [cytosol]

114. beta-glucuronidase reaction product export BILR 355 (BILR_355te)
   BILR 355 [cytosol] → BILR 355 [extracellular space]

115. Glucuronate transport in via proton symport BILR M10 (BILR_M10t2)
   BILR M10 [extracellular space] + H+ [extracellular space] → BILR M10 [cytosol] + H+ [cytosol]

116. Glucuronate transport in via proton symport BILR M12 (BILR_M12t2)
   BILR M12 [extracellular space] + H+ [extracellular space] → BILR M12 [cytosol] + H+ [cytosol]

117. beta-glucuronidase reaction product export BILR M14 (BILR_M14te)
   BILR M14 [cytosol] → BILR M14 [extracellular space]

118. Glucuronate transport in via proton symport BILR M15 (BILR_M15t2)
   BILR M15 [extracellular space] + H+ [extracellular space] → BILR M15 [cytosol] + H+ [cytosol]

119. Glucuronate transport in via proton symport BILR M16 (BILR_M16t2)
   BILR M16 [extracellular space] + H+ [extracellular space] → BILR M16 [cytosol] + H+ [cytosol]

120. beta-glucuronidase reaction product export BILR M7 (BILR_M7te)
   BILR M7 [cytosol] → BILR M7 [extracellular space]

121. Glucuronate transport in via proton symport Bosentan Glucuronide (BSN_GLCt2)
   Bosentan Glucuronide [extracellular space] + H+ [extracellular space] → Bosentan Glucuronide [cytosol] + H+ [cytosol]

122. beta-glucuronidase reaction product export Bosentan (BSNte)
   Bosentan [cytosol] → Bosentan [extracellular space]

123. Biotin uptake via permease (reversible) (BTNT5r)
   Biotin [extracellular space] ⇌ Biotin [cytosol]

124. Biotin transport via ABC system (BTNabc)
   ATP [cytosol] + Biotin [extracellular space] + H2O [cytosol] → ADP [cytosol] + Biotin [cytosol] + H+ [cytosol] + phosphate [cytosol]
   Genes: 1266716.3.1985_16.peg

125. n-butylamine transport in via proton symport (BUTAMt2r)
   n-butylamine [extracellular space] + H+ [extracellular space] ⇌ n-butylamine [cytosol] + H+ [cytosol]

126. Glucuronate transport in via proton symport Benzoic Acid Glucuronide (BZ_GLCt2)
   Benzoic Acid Glucuronide [extracellular space] + H+ [extracellular space] → Benzoic Acid Glucuronide [cytosol] + H+ [cytosol]

127. beta-glucuronidase reaction product export Benzoate (BZte)
   benzoate [cytosol] → benzoate [extracellular space]

128. Glucuronate transport in via proton symport (in),S-carboxy ibuprofen glucuronide (CARIBUPGLU_St2)
   S-carboxy ibuprofen glucuronide [extracellular space] + H+ [extracellular space] → S-carboxy ibuprofen glucuronide [cytosol] + H+ [cytosol]

129. beta-glucuronidase reaction product export,S-carboxy ibuprofen (CARIBUP_Ste)
   S-carboxy ibuprofen [cytosol] → S-carboxy ibuprofen [extracellular space]

130. Calcium transport via proton antiport, irreversible (CAt4i)
   calcium(2+) [extracellular space] + H+ [cytosol] → calcium(2+) [cytosol] + H+ [extracellular space]

131. Release of B12 by SIMPle Diffusion (CBLTDe)
   Adenosylcobalamin [cytosol] → Adenosylcobalamin [extracellular space]

132. release of B12 by simple diffusion, reversible (CBLTDe_r)
   Adenosylcobalamin [cytosol] ⇌ Adenosylcobalamin [extracellular space]

133. Glucuronate transport in via proton symport Carbamazepine Glucuronide (CBZ_GLCt2)
   Carbamazepine Glucuronide [extracellular space] + H+ [extracellular space] → Carbamazepine Glucuronide [cytosol] + H+ [cytosol]

134. beta-glucuronidase reaction product export Carbamazepine (CBZte)
   Carbamazepine [cytosol] → Carbamazepine [extracellular space]

135. Cobalamin secretion (CBl1te)
   Cob(I)alamin [cytosol] → Cob(I)alamin [extracellular space]

136. cadmium transport out via ABC system (CD2abc1), EC 3.6.3.3, 3.6.3.46
   ATP [cytosol] + Cadmium [cytosol] + H2O [cytosol] → ADP [cytosol] + Cadmium [extracellular space] + H+ [cytosol] + phosphate [cytosol]
   Genes: F778_RS0100420 or F778_RS0104115

137. cadmium transport out via antiport, reversible (CD2t6r)
   Cadmium [cytosol] + H+ [extracellular space] + potassium [extracellular space] ⇌ Cadmium [extracellular space] + H+ [cytosol] + potassium [cytosol]
   Genes: F778_RS0107545

138. potassium transport via uniport reversible (facilitated diffusion) (Kt1r)
   potassium [extracellular space] ⇌ potassium [cytosol]

139. potassium proton antiporter irreversible (Kt3)
   H+ [extracellular space] + potassium [cytosol] → H+ [cytosol] + potassium [extracellular space]
   Genes: F778_RS0100380 or F778_RS0100375

140. Zinc transport out via antiport (ZN2t4)
   H+ [extracellular space] + potassium [extracellular space] + Zinc [cytosol] ⇌ H+ [cytosol] + potassium [cytosol] + Zinc [extracellular space]
   Genes: F778_RS0107545

141. zinc transport via ABC system (ZNabc), EC 3.6.3.5
   ATP [cytosol] + H2O [cytosol] + Zinc [extracellular space] → ADP [cytosol] + H+ [cytosol] + phosphate [cytosol] + Zinc [cytosol]
   Genes: F778_RS0100675 and F778_RS0100670 and (F778_RS0109655 or F778_RS0100680)

142. Glucuronate transport in via proton symport CD6168 Glucuronide (CD6168_GLCt2)
   CD6168 Glucuronide [extracellular space] + H+ [extracellular space] → CD6168 Glucuronide [cytosol] + H+ [cytosol]

143. beta-glucuronidase reaction product export CD6168 (CD6168te)
   CD6168 [cytosol] → CD6168 [extracellular space]

144. L-cysteinylglycine transport via ABC system (CGLYabc)
   ATP [cytosol] + L-cysteinylglycine [extracellular space] + H2O [cytosol] → ADP [cytosol] + L-cysteinylglycine [cytosol] + H+ [cytosol] + phosphate [cytosol]
   Genes: F778_RS0109805 or F778_RS0107760 or F778_RS0110050 or (F778_RS0105470 or F778_RS0106040)

145. Glucuronate transport in via proton symport Chloramphenicol 3-Glucuronide (CHLPHNCL_GLCt2)
   Chloramphenicol 3-Glucuronide [extracellular space] + H+ [extracellular space] → Chloramphenicol 3-Glucuronide [cytosol] + H+ [cytosol]

146. beta-glucuronidase reaction product export Chloramphenicol (CHLPHNCLte)
   Chloramphenicol [cytosol] → Chloramphenicol [extracellular space]

147. Glucuronate transport in via proton symport Carboxycelecoxib Glucuronide (CLCXB_C_GLCt2)
   Carboxycelecoxib Glucuronide [extracellular space] + H+ [extracellular space] → Carboxycelecoxib Glucuronide [cytosol] + H+ [cytosol]

148. beta-glucuronidase reaction product export Carboxycelecoxib (CLCXB_Cte)
   Carboxycelecoxib [cytosol] → Carboxycelecoxib [extracellular space]

149. Glucuronate transport in via proton symport Celecoxib Glucuronide (CLCXB_GLCt2)
   Celecoxib Glucuronide [extracellular space] + H+ [extracellular space] → Celecoxib Glucuronide [cytosol] + H+ [cytosol]

150. beta-glucuronidase reaction product export Celecoxib (CLCXBte)
   Celecoxib [cytosol] → Celecoxib [extracellular space]

151. beta-glucuronidase reaction product export Clopidogrel Carboxylic Acid (CLOBI_Cte)
   Clopidogrel Carboxylic Acid [cytosol] → Clopidogrel Carboxylic Acid [extracellular space]

152. Glucuronate transport in via proton symport Clopidogrel Acyl-Beta-D-Glucuronide (CLOBI_GLCt2)
   Clopidogrel Acyl-Beta-D-Glucuronide [extracellular space] + H+ [extracellular space] → Clopidogrel Acyl-Beta-D-Glucuronide [cytosol] + H+ [cytosol]

153. CO2 Transporter via Diffusion (CO2t)
   CO2 [extracellular space] ⇌ CO2 [cytosol]

154. cobalt transport in/out via permease (no H+) (COBALTt5)
   Co2+ [cytosol] ⇌ Co2+ [extracellular space]
   Genes: F778_RS0106890

155. beta-glucuronidase reaction product export cerivastatin-M1 (CRVSM1te)
   cerivastatin-M1 [cytosol] → cerivastatin-M1 [extracellular space]

156. beta-glucuronidase reaction product export cerivastatin-M23 (CRVSM23te)
   cerivastatin-M23 [cytosol] → cerivastatin-M23 [extracellular space]

157. Glucuronate transport in via proton symport cerivastatin-M1-glucuronide (CVM1GLUCt2)
   cerivastatin-M1-glucuronide [extracellular space] + H+ [extracellular space] → cerivastatin-M1-glucuronide [cytosol] + H+ [cytosol]

158. Glucuronate transport in via proton symport cerivastatin-M23-glucuronide (CVM23GLUCt2)
   cerivastatin-M23-glucuronide [extracellular space] + H+ [extracellular space] → cerivastatin-M23-glucuronide [cytosol] + H+ [cytosol]

159. L-cysteine reversible transport via proton symport (CYSt2r)
   L-cysteine [extracellular space] + H+ [extracellular space] ⇌ L-cysteine [cytosol] + H+ [cytosol]

160. Glucuronate transport in via proton symport Deaminated Amiodarone Glucuronide (M14) (DAA_GLCt2)
   Deaminated Amiodarone Glucuronide (M14) [extracellular space] + H+ [extracellular space] → Deaminated Amiodarone Glucuronide (M14) [cytosol] + H+ [cytosol]

161. beta-glucuronidase reaction product export Deaminated Amiodarone (M5) (DAAte)
   Deaminated Amiodarone (M5) [cytosol] → Deaminated Amiodarone (M5) [extracellular space]